Cofactor and Prosthetic Group Biosynthesis in Clostridium botulinum BKT015925
Subsystem of KBase model GCF_000204565.1, a genome-scale metabolic model of Clostridium botulinum BKT015925. It holds 5 reactions and 9 genes.
The model file names no subsystems; reactions are grouped by the subsystem or pathway that their identifiers have in BiGG, VMH, KEGG or MetaCyc, so a group may be only a fragment of its pathway.

- S-Adenosyl-L-methionine + S + Dethiobiotin -> L-Methionine + H+ + BIOT + 5'-Deoxyadenosine in the cytosol. Biotin synthase (EC 2.8.1.6), encoded by CBC4_RS03255.
- NADH + H+ + 2-C-methyl-D-erythritol2-4-cyclodiphosphate -> H2O + NAD + 1-Hydroxy-2-methyl-2-butenyl 4-diphosphate in the cytosol. 2C-methyl-D-erythritol 2,4 cyclodiphosphate dehydratase, encoded by CBC4_RS07220.
- ATP + L-Tyrosine + L-Cysteine + 1-deoxy-D-xylulose5-phosphate -> H2O + CO2 + PPi + AMP + L-Alanine + 2 H+ + 4-Methyl-5--2-phosphoethyl-thiazole + 4-Hydroxy-benzylalcohol in the cytosol. thiazole phosphate synthesis, encoded by CBC4_RS03440 and CBC4_RS03445 and CBC4_RS04895 and CBC4_RS10320 and CBC4_RS09770 and CBC4_RS07720.
- S-Adenosyl-L-methionine + 2 H+ + Cobalt-precorrin 2 <-> S-Adenosyl-homocysteine + Cobalt-precorrin 3 in the cytosol. Cobalt-precorrin-2 C(20)-methyltransferase (EC 2.1.1.151), encoded by CBC4_RS11605.
- S-Adenosyl-L-methionine + 2-Demethylmenaquinone 8 -> S-Adenosyl-homocysteine + H+ + Menaquinone 8 in the cytosol. S-adenosylmethione:2-demethylmenaquinone methyltransferase, no gene assigned.

Genes: CBC4_RS03255, CBC4_RS07220, CBC4_RS03440, CBC4_RS03445, CBC4_RS04895, CBC4_RS10320, CBC4_RS09770, CBC4_RS07720, CBC4_RS11605